Pyruvate metabolism in Bacillus atrophaeus (strain 1942)
Subsystem of Path2Models BMID000000140542, a genome-scale metabolic model of Bacillus atrophaeus (strain 1942). It holds 45 reactions and 76 genes.
The model assigns no subsystems; reactions are grouped by the KEGG pathway of their KEGG reaction, so a group may be only a fragment of its pathway. Arrows are two-way because the pipeline did not curate directions.

1. Acetyl-CoA:acetyl-CoA C-acetyltransferase, EC 2.3.1.16, 2.3.1.9
   CoA + acetoacetyl-CoA(4-) <=> 2 acetyl-CoA(4-)  (intracellular)
   Genes: BATR1942_10390
   KEGG R00238

2. acetyl-CoA:enzyme N6-(dihydrolipoyl)lysine S-acetyltransferase, EC 2.3.1.12
   dihydrolipoylprotein + acetyl-CoA(4-) <=> CoA + [Dihydrolipoyllysine-residue acetyltransferase] S-acetyldihydrolipoyllysine  (intracellular)
   Genes: BATR1942_01650 or BATR1942_05070 or BATR1942_01640 or BATR1942_01645 or BATR1942_01655 or BATR1942_05060 or BATR1942_05065 or BATR1942_05075 or BATR1942_10335
   KEGG R02569

3. R03270, EC 1.2.4.1
   H(+) + [Dihydrolipoyllysine-residue acetyltransferase] S-acetyldihydrolipoyllysine + Thiamine diphosphate <=> 2-Hydroxyethyl-ThPP + Enzyme N6-(lipoyl)lysine  (intracellular)
   Genes: BATR1942_01640 or BATR1942_01645 or BATR1942_05060 or BATR1942_05065 or BATR1942_01650 or BATR1942_01655 or BATR1942_05070 or BATR1942_05075 or BATR1942_10335
   KEGG R03270

4. pyruvate:thiamin diphosphate acetaldehydetransferase (decarboxylating), EC 1.2.4.1, 2.2.1.6, 4.1.1.1
   H(+) + H(+) + pyruvate + Thiamine diphosphate <=> CO(2) + 2-Hydroxyethyl-ThPP  (intracellular)
   Genes: BATR1942_01640 or BATR1942_01645 or BATR1942_05060 or BATR1942_05065 or BATR1942_11920 or BATR1942_11925 or BATR1942_15910 or BATR1942_01650 or BATR1942_01655 or BATR1942_05070 or BATR1942_05075 or BATR1942_10335 or MetaCyc_GHTA_1034_MONOMER
   KEGG R00014

5. ATP:oxaloacetate carboxy-lyase (transphosphorylating;phosphoenolpyruvate-forming), EC 4.1.1.49
   CO(2) + ADP + phosphoenolpyruvate <=> ATP + oxaloacetate  (intracellular)
   Genes: BATR1942_13065 or MetaCyc_GHTA_2612_MONOMER
   KEGG R00341

6. (S)-malate:NAD+ oxidoreductase, EC 1.1.1.299, 1.1.1.37, 1.1.1.38
   H(+) + NADH(2-) + oxaloacetate <=> NAD(+) + (S)-malate  (intracellular)
   Genes: BATR1942_12345 or MetaCyc_GHTA_2472_MONOMER
   KEGG R00342

7. (S)-malate hydro-lyase (fumarate-forming), EC 4.2.1.2
   H2O + fumarate(2-) <=> (S)-malate  (intracellular)
   Genes: BATR1942_14435 or MetaCyc_GHTA_2906_MONOMER
   KEGG R01082

8. (S)-malate:NAD+ oxidoreductase (decarboxylating), EC 1.1.1.38, 1.1.1.39, 1.1.1.40, 4.1.1.3
   NAD(+) + (S)-malate <=> NADH(2-) + CO(2) + pyruvate  (intracellular)
   Genes: BATR1942_10060 or BATR1942_12395 or BATR1942_12745 or BATR1942_16485 or MetaCyc_GHTA_2550_MONOMER or MetaCyc_GHTA_3314_MONOMER or MetaCyc_GHTA_38_MONOMER or MetaCyc_GHTA_230_MONOMER
   KEGG R00214

9. Pyruvate:oxygen 2-oxidoreductase (phosphorylating), EC 1.2.3.3
   H(+) + pyruvate + dioxygen + phosphate <=> CO(2) + hydrogen peroxide + acetyl phosphate(2-)  (intracellular)
   Genes: BATR1942_20900 or MetaCyc_GHTA_4223_MONOMER
   KEGG R00207

10. acetyl-CoA:phosphate acetyltransferase, EC 2.3.1.8
   CoA + acetyl phosphate(2-) <=> acetyl-CoA(4-) + phosphate  (intracellular)
   Genes: BATR1942_16795 or MetaCyc_GHTA_3376_MONOMER
   KEGG R00230

11. acetyl-CoA:3-methyl-2-oxobutanoate C-acetyltransferase (thioester-hydrolysing, carboxymethyl-forming), EC 2.3.3.13, 4.1.3.12
   H2O + acetyl-CoA(4-) + 3-methyl-2-oxobutanoate <=> H(+) + CoA + (2S)-2-isopropylmalate(2-)  (intracellular)
   Genes: BATR1942_11910 or MetaCyc_GHTA_2384_MONOMER
   KEGG R01213

12. acetyl adenylate:CoA acetyltransferase, EC 6.2.1.1
   H(+) + AMP + acetyl-CoA(4-) <=> CoA + acetyl AMP  (intracellular)
   Genes: BATR1942_12515 or BATR1942_12650
   KEGG R00236

13. ATP:acetate adenylyltransferase, EC 6.2.1.1
   H(+) + acetate + ATP <=> diphosphate(3-) + acetyl AMP  (intracellular)
   Genes: BATR1942_12515 or BATR1942_12650
   KEGG R00316

14. diphosphate:acetate phosphotransferase, EC 2.7.2.12
   acetyl phosphate(2-) + phosphate <=> diphosphate(3-) + acetate  (intracellular)
   Genes: BATR1942_12470
   KEGG R00320

15. Acetaldehyde:NAD+ oxidoreductase, EC 1.17.1.4, 1.2.1.18, 1.2.1.19, 1.2.1.21, 1.2.1.22, 1.2.1.24, 1.2.1.28, 1.2.1.3, 1.2.1.31, 1.2.1.32, 1.2.1.36, 1.2.1.39, 1.2.1.41, 1.2.1.46, 1.2.1.47, 1.2.1.48, 1.2.1.5, 1.2.1.69, 1.2.1.8, 1.5.1.12
   H2O + acetaldehyde + NAD(+) <=> 2 H(+) + NADH(2-) + acetate  (intracellular)
   Genes: BATR1942_01265 or BATR1942_08325 or BATR1942_16875 or BATR1942_19880 or MetaCyc_GHTA_257_MONOMER or MetaCyc_GHTA_1666_MONOMER or MetaCyc_GHTA_3392_MONOMER or MetaCyc_GHTA_3604_MONOMER
   KEGG R00710

16. ATP:acetate phosphotransferase, EC 2.7.2.1, 2.7.2.15
   acetyl phosphate(2-) + ADP <=> acetate + ATP  (intracellular)
   Genes: BATR1942_12470 or MetaCyc_GHTA_2497_MONOMER
   KEGG R00315

17. Acetaldehyde:NADP+ oxidoreductase, EC 1.2.1.3, 1.2.1.4, 1.2.1.5
   H2O + NADP(+) + acetaldehyde <=> 2 H(+) + acetate + NADPH  (intracellular)
   Genes: BATR1942_01265 or BATR1942_08325 or BATR1942_16875 or BATR1942_19880
   KEGG R00711

18. Acetyl phosphate phosphohydrolase, EC 3.6.1.7
   H2O + acetyl phosphate(2-) <=> H(+) + acetate + phosphate  (intracellular)
   Genes: BATR1942_01425
   KEGG R00317

19. Acetate:CoA ligase (ADP-forming), EC 6.2.1.13
   CoA + acetate + ATP <=> acetyl-CoA(4-) + ADP + phosphate  (intracellular)
   Genes: BATR1942_12515 or BATR1942_12650
   KEGG R00229

20. Acetyl-CoA:carbon-dioxide ligase (ADP-forming), EC 6.4.1.2
   H(+) + malonyl-CoA(5-) + ADP + phosphate <=> acetyl-CoA(4-) + ATP + bicarbonate  (intracellular)
   Genes: BATR1942_07170 or BATR1942_07175 or BATR1942_10485 or BATR1942_10490 or BATR1942_12385 or BATR1942_12390
   KEGG R00742

21. Pyruvate:carbon-dioxide ligase (ADP-forming), EC 6.4.1.1
   pyruvate + ATP + bicarbonate <=> H(+) + oxaloacetate + ADP + phosphate  (intracellular)
   Genes: BATR1942_05205 or MetaCyc_GHTA_1062_MONOMER
   KEGG R00344

22. (S)-Lactate:oxaloacetate oxidoreductase, EC 1.1.99.7
   pyruvate + (S)-malate <=> (S)-lactate + oxaloacetate  (intracellular)
   Genes: BATR1942_20165
   KEGG R01447

23. (S)-Lactate:NAD+ oxidoreductase, EC 1.1.1.27
   H(+) + NADH(2-) + pyruvate <=> (S)-lactate + NAD(+)  (intracellular)
   Genes: BATR1942_20165 or MetaCyc_GHTA_4076_MONOMER
   KEGG R00703

24. (S)-Lactate:ferricytochrome-c 2-oxidoreductase, EC 1.1.2.3
   2 H(+) + pyruvate + 2 ferrocytochrome c <=> (S)-lactate + 2 ferricytochrome c  (intracellular)
   Genes: BATR1942_20165
   KEGG R00196

25. (S)-lactaldehyde:NAD+ oxidoreductase, EC 1.2.1.-, 1.2.1.21, 1.2.1.22
   H2O + (S)-lactaldehyde + NAD(+) <=> 2 H(+) + NADH(2-) + (S)-lactate  (intracellular)
   Genes: MetaCyc_GHTA_2688_MONOMER
   KEGG R01446

26. enzyme N6-(dihydrolipoyl)lysine:NAD+ oxidoreductase, EC 1.8.1.4
   H(+) + NADH(2-) + Enzyme N6-(lipoyl)lysine <=> dihydrolipoylprotein + NAD(+)  (intracellular)
   Genes: BATR1942_01655 or BATR1942_05075 or BATR1942_10335 or BATR1942_08350 or BATR1942_08355 or BATR1942_10320 or BATR1942_10325 or BATR1942_10330 or BATR1942_01640 or BATR1942_01645 or BATR1942_01650 or BATR1942_05060 or BATR1942_05065 or BATR1942_05070
   KEGG R07618

27. acetaldehyde:NAD+ oxidoreductase (CoA-acetylating), EC 1.2.1.10
   H(+) + NADH(2-) + acetyl-CoA(4-) <=> CoA + acetaldehyde + NAD(+)  (intracellular)
   Genes: MetaCyc_GHTA_257_MONOMER or MetaCyc_GHTA_1666_MONOMER or MetaCyc_GHTA_3392_MONOMER or MetaCyc_GHTA_3604_MONOMER
   KEGG R00228

28. (R)-Lactate:NAD+ oxidoreductase, EC 1.1.1.28
   H(+) + NADH(2-) + pyruvate <=> (R)-lactate + NAD(+)  (intracellular)
   Genes: MetaCyc_GHTA_1884_MONOMER
   KEGG R00704

29. (R)-Lactaldehyde:NAD+ 2-oxidoreductase, EC 1.2.1.21, 1.2.1.23
   H2O + NAD(+) + (R)-lactaldehyde <=> 2 H(+) + NADH(2-) + (R)-lactate  (intracellular)
   KEGG R01735

30. (R)-S-Lactoylglutathione hydrolase, EC 3.1.2.6
   H(+) + (R)-lactate + glutathione <=> (R)-S-lactoylglutathionate(1-) + H2O  (intracellular)
   KEGG R01736

31. (R)-S-Lactoylglutathione methylglyoxal-lyase (isomerizing), EC 4.4.1.5
   methylglyoxal + glutathione <=> (R)-S-lactoylglutathionate(1-)  (intracellular)
   Genes: BATR1942_12110 or BATR1942_17125 or BATR1942_18480 or MetaCyc_GHTA_1342_MONOMER
   KEGG R02530

32. (R)-Lactaldehyde:NAD+ oxidoreductase, EC 1.1.1.21, 1.1.1.78, 1.1.1.79
   H(+) + NADH(2-) + methylglyoxal <=> NAD(+) + (R)-lactaldehyde  (intracellular)
   Genes: MetaCyc_GHTA_2948_MONOMER
   KEGG R02527

33. phosphate:oxaloacetate carboxy-lyase (adding phosphate;phosphoenolpyruvate-forming), EC 4.1.1.31
   H(+) + oxaloacetate + phosphate <=> CO(2) + H2O + phosphoenolpyruvate  (intracellular)
   Genes: BATR1942_13065
   KEGG R00345

34. pyruvate:ferredoxin 2-oxidoreductase (CoA-acetylating), EC 1.2.7.-, 1.2.7.1
   H(+) + CO(2) + reduced ferredoxin + acetyl-CoA(4-) <=> CoA + oxidized ferredoxin + pyruvate  (intracellular)
   Genes: BATR1942_01640 or BATR1942_01645 or BATR1942_01650 or BATR1942_01655 or BATR1942_05060 or BATR1942_05065 or BATR1942_05070 or BATR1942_05075 or BATR1942_10335
   KEGG R01196

35. ATP:pyruvate 2-O-phosphotransferase, EC 2.7.1.40
   pyruvate + ATP <=> H(+) + ADP + phosphoenolpyruvate  (intracellular)
   Genes: BATR1942_12375 or BATR1942_09235 or BATR1942_15470 or MetaCyc_GHTA_2478_MONOMER
   KEGG R00200

36. ATP:pyruvate,water phosphotransferase, EC 2.7.9.2
   H2O + pyruvate + ATP <=> 2 H(+) + AMP + phosphoenolpyruvate + phosphate  (intracellular)
   Genes: BATR1942_15470 or BATR1942_12375
   KEGG R00199

37. NTP:pyruvate O2-phosphotransferase, EC 2.7.1.40
   pyruvate + ribonucleoside triphosphate <=> ribonucleoside diphosphate + phosphoenolpyruvate  (intracellular)
   Genes: BATR1942_12375 or BATR1942_15470
   KEGG R02320

38. GTP:oxaloacetate carboxy-lyase (adding GTP;phosphoenolpyruvate-forming), EC 4.1.1.32
   H(+) + oxaloacetate + GTP <=> CO(2) + GDP(2-) + phosphoenolpyruvate  (intracellular)
   Genes: BATR1942_13065
   KEGG R00431

39. ITP:oxaloacetate carboxy-lyase (adding ITP; phosphoenolpyruvate-forming), EC 4.1.1.32, 4.1.1.49
   H(+) + CO(2) + phosphoenolpyruvate + IDP <=> ITP(3-) + oxaloacetate  (intracellular)
   Genes: BATR1942_13065
   KEGG R00726

40. oxaloacetate carboxy-lyase (pyruvate-forming), EC 1.1.1.38, 1.1.1.40, 4.1.1.-, 4.1.1.3
   H(+) + oxaloacetate <=> CO(2) + pyruvate  (intracellular)
   Genes: BATR1942_05205
   KEGG R00217, R00219

41. (S)-Malate:NADP+ oxidoreductase(oxaloacetate-decarboxylating), EC 1.1.1.38, 1.1.1.39, 1.1.1.40, 4.1.1.3
   CO(2) + pyruvate + NADPH <=> NADP(+) + (S)-malate  (intracellular)
   Genes: MetaCyc_GHTA_3314_MONOMER
   KEGG R00216

42. (S)-malate:NADP+ oxidoreductase, EC 1.1.1.299, 1.1.1.82
   H(+) + oxaloacetate + NADPH <=> NADP(+) + (S)-malate  (intracellular)
   Genes: BATR1942_12345
   KEGG R00343

43. acetyl-CoA:glyoxylate C-acetyltransferase (thioester-hydrolysing, carboxymethyl-forming), EC 2.3.3.9, 4.1.3.2
   H2O + acetyl-CoA(4-) + glyoxylate <=> H(+) + CoA + (S)-malate  (intracellular)
   KEGG R00472

44. Acetyl-CoA:formate C-acetyltransferase, EC 1.97.1.4, 2.3.1.54
   CoA + pyruvate <=> acetyl-CoA(4-) + formate  (intracellular)
   Genes: BATR1942_01640 or BATR1942_01645 or BATR1942_01650 or BATR1942_01655 or BATR1942_05060 or BATR1942_05065 or BATR1942_05070 or BATR1942_05075 or BATR1942_10335
   KEGG R00212

45. Succinate:ubiquinone oxidoreductase, EC 1.3.5.1
   succinate(2-) + Ubiquinone <=> Ubiquinol + fumarate(2-)  (intracellular)
   Genes: BATR1942_11980 or BATR1942_11985 or BATR1942_11990
   KEGG R02164